Amino sugar and nucleotide sugar metabolism - Xylella fastidiosa Temecula1
KEGG pathway xft00520
Organism: Xylella fastidiosa Temecula1 (Prokaryotes > Bacteria > other Gammaproteobacteria > Xylella)
Derived from the reference map by orthology, which does not show that the pathway is active here.
Class: Metabolism > Glycan biosynthesis and metabolism

UDP-MurNAc biosynthesis, Fru-6P => UDP-MurNAc (module M00995, complete in this genome):
(1) D-Fructose 6-phosphate => D-Glucosamine 6-phosphate. L-Glutamine + D-Fructose 6-phosphate <=> L-Glutamate + D-Glucosamine 6-phosphate (R00768, EC 2.6.1.16). Catalysed by glutamine---fructose-6-phosphate transaminase (isomerizing): glmS (PD_0110), glmS (PD_0683).
(2) D-Glucosamine 6-phosphate <=> alpha-D-Glucosamine 1-phosphate. alpha-D-Glucosamine 1-phosphate <=> D-Glucosamine 6-phosphate (R02060, EC 5.4.2.10). Catalysed by phosphoglucosamine mutase: mrsA (PD_0686).
(3) alpha-D-Glucosamine 1-phosphate => N-Acetyl-alpha-D-glucosamine 1-phosphate. Acetyl-CoA + alpha-D-Glucosamine 1-phosphate <=> CoA + N-Acetyl-alpha-D-glucosamine 1-phosphate (R05332, EC 2.3.1.157). Catalysed by bifunctional UDP-N-acetylglucosamine pyrophosphorylase / glucosamine-1-phosphate N-acetyltransferase: glmU (PD_0425).
(4) N-Acetyl-alpha-D-glucosamine 1-phosphate => UDP-N-acetyl-alpha-D-glucosamine. UTP + N-Acetyl-alpha-D-glucosamine 1-phosphate <=> Diphosphate + UDP-N-acetyl-alpha-D-glucosamine (R00416, EC 2.7.7.23). Catalysed by bifunctional UDP-N-acetylglucosamine pyrophosphorylase / glucosamine-1-phosphate N-acetyltransferase: glmU.
(5) UDP-N-acetyl-alpha-D-glucosamine => UDP-N-acetyl-3-(1-carboxyvinyl)-D-glucosamine. Phosphoenolpyruvate + UDP-N-acetyl-alpha-D-glucosamine <=> UDP-N-acetyl-3-(1-carboxyvinyl)-D-glucosamine + Orthophosphate (R00660, EC 2.5.1.7). Catalysed by UDP-N-acetylglucosamine 1-carboxyvinyltransferase: murA (PD_0644).
(6) UDP-N-acetyl-3-(1-carboxyvinyl)-D-glucosamine => UDP-N-acetylmuramate. UDP-N-acetylmuramate + NAD+ <=> UDP-N-acetyl-3-(1-carboxyvinyl)-D-glucosamine + NADH + H+ (R03191, EC 1.3.1.98). Catalysed by UDP-N-acetylmuramate dehydrogenase: murB (PD_1953). Alternatively: UDP-N-acetylmuramate + NADP+ <=> UDP-N-acetyl-3-(1-carboxyvinyl)-D-glucosamine + NADPH + H+ (R03192, EC 1.3.1.98). Catalysed by UDP-N-acetylmuramate dehydrogenase: murB.

UDP-MurNAc biosynthesis, anhMurNAc => UDP-MurNAc (module M00996, complete in this genome):
(1) 1,6-Anhydro-N-acetyl-beta-muramate => N-Acetylmuramic acid 6-phosphate. ATP + 1,6-Anhydro-N-acetyl-beta-muramate + H2O <=> ADP + N-Acetylmuramic acid 6-phosphate (R12755, EC 2.7.1.170). Catalysed by anhydro-N-acetylmuramic acid kinase: PD_0130.
(2) N-Acetylmuramic acid 6-phosphate => N-Acetylmuramate. N-Acetylmuramic acid 6-phosphate + H2O <=> N-Acetylmuramate + Orthophosphate (R11785, EC 3.1.3.105). Catalysed by N-acetyl-D-muramate 6-phosphate phosphatase: PD_1487.
(3) N-Acetylmuramate => N-Acetylmuramic acid alpha-1-phosphate. N-Acetylmuramate + ATP <=> N-Acetylmuramic acid alpha-1-phosphate + ADP (R11024, EC 2.7.1.221). Catalysed by N-acetylmuramate 1-kinase: PD_1559.
(4) N-Acetylmuramic acid alpha-1-phosphate => UDP-N-acetylmuramate. N-Acetylmuramic acid alpha-1-phosphate + UTP <=> UDP-N-acetylmuramate + Diphosphate (R11025, EC 2.7.7.99). Catalysed by N-acetyl-alpha-D-muramate 1-phosphate uridylyltransferase: PD_1560.

UDP-Glc biosynthesis, Glc => UDP-Glc (module M00549, complete in this genome):
(1) alpha-D-Glucose => alpha-D-Glucose 6-phosphate. ATP + alpha-D-Glucose <=> ADP + alpha-D-Glucose 6-phosphate (R01786, EC 2.7.1.2). Catalysed by glucokinase: glk (PD_0345), glk (PD_0680).
(2) alpha-D-Glucose 6-phosphate <=> D-Glucose 1-phosphate. D-Glucose 1-phosphate <=> alpha-D-Glucose 6-phosphate (R00959, EC 5.4.2.2). Catalysed by phosphomannomutase / phosphoglucomutase: algC (PD_0120), xanA (PD_0213).
(3) D-Glucose 1-phosphate <=> UDP-glucose. UTP + D-Glucose 1-phosphate <=> Diphosphate + UDP-glucose (R00289, EC 2.7.7.9). Catalysed by UTP--glucose-1-phosphate uridylyltransferase: gtaB (PD_1450).

GDP-Man biosynthesis, Fru-6P => GDP-Man (module M01000, complete in this genome):
(1) D-Fructose 6-phosphate <=> D-Mannose 6-phosphate. D-Mannose 6-phosphate <=> D-Fructose 6-phosphate (R00772, EC 5.3.1.8). Catalysed by mannose-1-phosphate guanylyltransferase / mannose-6-phosphate isomerase: xanB (PD_0212).
(2) D-Mannose 6-phosphate <=> D-Mannose 1-phosphate (R01818, EC 5.4.2.8). Catalysed by phosphomannomutase / phosphoglucomutase: algC, xanA.
(3) D-Mannose 1-phosphate <=> GDP-mannose. GTP + D-Mannose 1-phosphate <=> Diphosphate + GDP-mannose (R00885, EC 2.7.7.13). Catalysed by mannose-1-phosphate guanylyltransferase / mannose-6-phosphate isomerase: xanB.

UDP-GlcA/GalA biosynthesis, UDP-Glc => UDP-GlcA => UDP-GalA (module M00999, complete in this genome):
(1) UDP-glucose => UDP-glucuronate. UDP-glucose + H2O + 2 NAD+ <=> UDP-glucuronate + 2 NADH + 2 H+ (R00286, EC 1.1.1.22). Catalysed by UDPglucose 6-dehydrogenase: ugd (PD_1167).
(2) UDP-glucuronate <=> UDP-D-galacturonate (R01385, EC 5.1.3.6). Catalysed by UDP-glucuronate 4-epimerase: wbnF (PD_1314).

Further reactions:
- UDP-glucuronate => UDP-D-xylose. UDP-glucuronate <=> UDP-D-xylose + CO2 (R01384, EC 4.1.1.35). Catalysed by UDP-glucuronate decarboxylase: rfbB (PD_1543).
- N-Acetyl-D-glucosamine 6-phosphate => D-Glucosamine 6-phosphate. N-Acetyl-D-glucosamine 6-phosphate + H2O <=> D-Glucosamine 6-phosphate + Acetate (R02059, EC 3.5.1.25). Catalysed by N-acetylglucosamine-6-phosphate deacetylase: nagA (PD_0684).
- N-Acetyl-D-glucosamine => N-Acetyl-alpha-D-glucosamine 1-phosphate. N-Acetyl-D-glucosamine + ATP <=> N-Acetyl-alpha-D-glucosamine 1-phosphate + ADP (R08968, EC 2.7.1.162, 2.7.1.-). Catalysed by N-acetylmuramate 1-kinase: PD_1559.
- Chitobiose => N-Acetyl-D-glucosamine. Chitobiose + H2O <=> 2 N-Acetyl-D-glucosamine (R00022, EC 3.2.1.52). Catalysed by beta-N-acetylhexosaminidase: exoII (PD_1383); hexosaminidase: nahA (PD_1827).
- alpha-D-Glucose 6-phosphate <=> beta-D-Fructose 6-phosphate (R02740, EC 5.3.1.9). Catalysed by glucose-6-phosphate isomerase: pgi (PD_0190).
- alpha-D-Glucose 6-phosphate <=> D-Fructose 6-phosphate (R13199, EC 5.3.1.9). Catalysed by glucose-6-phosphate isomerase: pgi.
- D-Glucose 1-phosphate => dTDP-glucose. dTTP + D-Glucose 1-phosphate <=> Diphosphate + dTDP-glucose (R02328, EC 2.7.7.24). Catalysed by glucose-1-phosphate thymidylyltransferase: rfbA (PD_0209).
- D-Mannose => D-Mannose 6-phosphate. Protein N(pi)-phospho-L-histidine + D-Mannose <=> Protein histidine + D-Mannose 6-phosphate (R02630, EC 2.7.1.191). Catalysed by mannose PTS system EIIA component: PD_0633.
- D-Fructose => D-Fructose 6-phosphate. ATP + D-Fructose <=> ADP + D-Fructose 6-phosphate (R00760, EC 2.7.1.4). Catalysed by fructokinase: PD_1163.

Modules complete in this genome:
- UDP-Glc biosynthesis, Glc => UDP-Glc (M00549)
- UDP-GlcNAc biosynthesis, prokaryotes, Fru-6P => UDP-GlcNAc (M00909)
- UDP-MurNAc biosynthesis, Fru-6P => UDP-MurNAc (M00995)
- UDP-GlcA/GalA biosynthesis, UDP-Glc => UDP-GlcA => UDP-GalA (M00999)
- UDP-MurNAc biosynthesis, anhMurNAc => UDP-MurNAc (M00996)
- GDP-Man biosynthesis, Fru-6P => GDP-Man (M01000)
